One subsystem of Mada106 (Talon-Jost/SynCom), a genome-scale metabolic model of an organism or community that the file does not name: 5 reactions and 2 genes.

1. ATP:UMP phosphotransferase, EC 2.7.4.22, 2.7.4.14, 2.7.4.5
   H+ + ATP + UMP <=> ADP + UDP  (cytosol)
   Genes: gnl_DSMZ_unitig_0_quiver_consensus_1011055_1011774

2. ATP:CMP phosphotransferase, EC 2.7.4.22, 2.7.4.14, 2.7.4.5
   H+ + ATP + CMP => ADP + CDP  (cytosol)
   Genes: gnl_DSMZ_unitig_0_quiver_consensus_1011055_1011774

3. UTP:ammonia ligase(ADP-forming), EC 6.3.4.2
   NH3 + ATP + UTP => Phosphate + 2 H+ + ADP + CTP  (cytosol)
   Genes: gnl_DSMZ_unitig_0_quiver_consensus_1817195_1815546

4. UTP:L-glutamine amido-ligase (ADP-forming), EC 6.3.4.2
   H2O + ATP + L-Glutamine + UTP => Phosphate + 2 H+ + ADP + L-Glutamate + CTP  (cytosol)
   Genes: gnl_DSMZ_unitig_0_quiver_consensus_1817195_1815546

5. ATP:dCMP phosphotransferase, EC 2.7.4.22, 2.7.4.14, 2.7.4.5
   H+ + ATP + dCMP <=> ADP + dCDP  (cytosol)
   Genes: gnl_DSMZ_unitig_0_quiver_consensus_1011055_1011774

Genes: gnl_DSMZ_unitig_0_quiver_consensus_1011055_1011774, gnl_DSMZ_unitig_0_quiver_consensus_1817195_1815546

Subsystem: UTP and CTP de novo biosynthesis